# Degradation of aromatic compounds - Thermococcus celer
KEGG pathway tce01220
Organism: Thermococcus celer (Prokaryotes > Archaea > Methanobacteriota > Thermococcus)
Projected from a reference pathway through KEGG orthologs, so not all of it need apply to this organism.
Only part of this genome's gene assignments is listed here.
Class: Pathway map

Reactions
Phenol => 4-Hydroxybenzoate. 4-Hydroxybenzoate <=> Phenol + CO2 (R01238, EC 4.1.1.61). Catalysed by flavin prenyltransferase: A3L02_04065.
